AGORA2 Escherichia coli KTE15: Squalene and cholesterol synthesis
Organism: Escherichia coli KTE15
4 reactions and 8 genes.

- (R)-5-Diphosphomevalonate + ATP -> ADP + CO2 + Isopentenyl diphosphate + phosphate in the cytosol. Diphosphomevalonate Decarboxylase, Cytosol, encoded by WP_000137670.1.
- Isopentenyl diphosphate <-> Dimethylallyl diphosphate in the cytosol. Isopentenyl-Diphosphate D-Isomerase (EC 5.3.3.2), encoded by WP_001192798.1 or WCU_RS10635.
- Farnesyl diphosphate <-> alpha-Farnesene + Diphosphate in the cytosol. (2E,6E)-farnesyl-diphosphate diphosphate-lyase(alpha-farnesene-forming), encoded by WP_001297933.1 or WCU_RS13285.
- ATP + (R)-mevalonate -> (R)-5-phosphonatomevalonate(3-) + ADP + H+ in the cytosol. Mevalonate Kinase (ATP) Cytosol, encoded by WP_001219314.1 or WCU_RS11255 or WP_000559088.1.